Thiamine metabolism in Pseudopedobacter saltans DSM 12145
Subsystem of KBase model GCF_000190735.1, a genome-scale metabolic model of Pseudopedobacter saltans DSM 12145. It holds 5 reactions and 4 genes.
The model file names no subsystems; reactions are grouped by the subsystem or pathway that their identifiers have in BiGG, VMH, KEGG or MetaCyc, so a group may be only a fragment of its pathway.

1. ATP:4-amino-5-hydroxymethyl-2-methylpyrimidine 5-phosphotransferase (rxn02484_c0), EC 2.7.1.49
   ATP + Toxopyrimidine ⇌ ADP + H+ + 4-Amino-5-phosphomethyl-2-methylpyrimidine  (cytosol)
   Genes: PEDSA_RS06915
   KEGG R03471

2. ATP:4-amino-2-methyl-5-phosphomethylpyrimidine phosphotransferase (rxn03108_c0), EC 2.7.4.7
   ATP + H+ + 4-Amino-5-phosphomethyl-2-methylpyrimidine ⇌ ADP + 4-Amino-2-methyl-5-diphosphomethylpyrimidine  (cytosol)
   Genes: PEDSA_RS06915
   KEGG R04509

3. 2-methyl-4-amino-5-hydroxymethylpyrimidine-diphosphate:4-methyl-5-(2-phosphoethyl)-thiazole 2-methyl-4-aminopyridine-5-methenyltransferase (rxn02305_c0), EC 2.5.1.3
   4-Methyl-5--2-phosphoethyl-thiazole + 4-Amino-2-methyl-5-diphosphomethylpyrimidine ⇌ PPi + Thiamine phosphate  (cytosol)
   Genes: PEDSA_RS06910
   KEGG R03223

4. ATP:thiamin-phosphate phosphotransferase (rxn00438_c0), EC 2.7.4.16
   ATP + H+ + Thiamine phosphate ⇌ ADP + TPP  (cytosol)
   Genes: PEDSA_RS15175
   KEGG R00617

5. 1-Deoxy-D-xylulose-5-phosphate pyruvate-lyase (carboxylating) (rxn03909_c0), EC 2.2.1.7
   Pyruvate + H+ + Glyceraldehyde3-phosphate → CO2 + 1-deoxy-D-xylulose5-phosphate  (cytosol)
   Genes: PEDSA_RS16360
   KEGG R05636